Cardiolipin Biosynthesis CL(i-12:0/a-17:0/i-15:0/18:2(9Z,11Z)) (SMP0050253, PW051161)

Organism: Homo sapiens
Category: Disease

Reactions:
1. NADH + Dihydroxyacetone phosphate + Hydrogen Ion => NAD + Glycerol 3-phosphate; catalyst: Glycerol-3-phosphate dehydrogenase [NAD(+)], cytoplasmic (GPD1)
2. Isododecanoyl-CoA + Glycerol 3-phosphate => Coenzyme A + LPA(i-12:0/0:0); catalyst: Glycerol-3-phosphate acyltransferase 1, mitochondrial (GPAM)
3. LPA(i-12:0/0:0) + Anteisoheptadecanoyl-CoA => Coenzyme A + PA(i-12:0/a-17:0); catalyst: 1-acyl-sn-glycerol-3-phosphate acyltransferase epsilon (AGPAT5)
4. Cytidine triphosphate + PA(i-12:0/a-17:0) => CDP-DG(i-12:0/a-17:0) + Pyrophosphate; catalyst: Phosphatidate cytidylyltransferase 2 (CDS2); EC 2.7.7.41
5. CDP-DG(i-12:0/a-17:0) + Glycerol 3-phosphate => Cytidine monophosphate + PGP(i-12:0/a-17:0); catalyst: CDP-diacylglycerol--glycerol-3-phosphate 3-phosphatidyltransferase, mitochondrial (PGS1); EC 2.7.8.5
6. Water + PGP(i-12:0/a-17:0) => Phosphate + PG(i-12:0/a-17:0); catalyst: Phosphatidylglycerophosphatase and protein-tyrosine phosphatase 1 (PTPMT1)
7. CDP-DG(i-15:0/18:2(9Z,11Z)) + PG(i-12:0/a-17:0) => Cytidine monophosphate + CL(i-12:0/a-17:0/i-15:0/18:2(9Z,11Z)); catalyst: Cardiolipin synthase (CRLS1)

Linked pathways:
Glycolysis via Dihydroxyacetone phosphate

Proteins:
Phosphatidate cytidylyltransferase 2 (CDS2, O95674); Cardiolipin synthase (CRLS1, Q9UJA2); CDP-diacylglycerol--glycerol-3-phosphate 3-phosphatidyltransferase, mitochondrial (PGS1, Q32NB8); Glycerol-3-phosphate acyltransferase 1, mitochondrial (GPAM, Q9HCL2); Glycerol-3-phosphate dehydrogenase [NAD(+)], cytoplasmic (GPD1, P21695); Phosphatidylglycerophosphatase and protein-tyrosine phosphatase 1 (PTPMT1, Q8WUK0); 1-acyl-sn-glycerol-3-phosphate acyltransferase epsilon (AGPAT5, Q9NUQ2)

Metabolites:
Anteisoheptadecanoyl-CoA; CDP-DG(i-12:0/a-17:0); CDP-DG(i-15:0/18:2(9Z,11Z)); CL(i-12:0/a-17:0/i-15:0/18:2(9Z,11Z)); Coenzyme A; Cytidine monophosphate; Cytidine triphosphate; Dihydroxyacetone phosphate; Glycerol 3-phosphate; Hydrogen Ion; Isododecanoyl-CoA; LPA(i-12:0/0:0); NAD; NADH; PA(i-12:0/a-17:0); PG(i-12:0/a-17:0); PGP(i-12:0/a-17:0); Phosphate; Pyrophosphate; Water

Summary:
Cardiolipin (CL) is an important component of the inner mitochondrial membrane where it constitutes about 20% of the total lipid composition. It is essential for the optimal function of numerous enzymes that are involved in mitochondrial energy metabolism. (Wikipedia) Cardiolipin biosynthesis occurs mainly in the mitochondria, but there also exists an alternative synthesis route for CDP-diacylglycerol that takes place in the endoplasmic reticulum. This second route may supplement this pathway. All membrane-localized enzymes are coloured dark green in the image. First, dihydroxyacetone phosphate (or glycerone phosphate) from glycolysis is used by the cytosolic enzyme glycerol-3-phosphate dehydrogenase [NAD(+)] to synthesize sn-glycerol 3-phosphate. Second, the mitochondrial outer membrane enzyme glycerol-3-phosphate acyltransferase esterifies an acyl-group to the sn-1 position of sn-glycerol 3-phosphate to form 1-acyl-sn-glycerol 3-phosphate (lysophosphatidic acid or LPA). Third, the enzyme 1-acyl-sn-glycerol-3-phosphate acyltransferase converts LPA into phosphatidic acid (PA or 1,2-diacyl-sn-glycerol 3-phosphate) by esterifying an acyl-group to the sn-2 position of the glycerol backbone. PA is then transferred to the inner mitochondrial membrane to continue cardiolipin synthesis. Fourth, magnesium-dependent phosphatidate cytidylyltransferase catalyzes the conversion of PA into CDP-diacylglycerol. Fifth, CDP-diacylglycerol--glycerol-3-phosphate 3-phosphatidyltransferase synthesizes phosphatidylglycerophosphate (PGP). Sixth, phosphatidylglycerophosphatase and protein-tyrosine phosphatase dephosphorylates PGP to form phosphatidylglycerol (PG). Last, cardiolipin synthase catalyzes the synthesis of cardiolipin by transferring a phosphatidyl group from a second CDP-diacylglycerol to PG. It requires a divalent metal cation cofactor. Newly synthesized cardiolipins undergo remodeling, a process carried out by the enzyme tafazzin. A mutated tafazzin gene disrupts this post-synthetic remodeling and causes Barth syndrome (BTHS), an X-linked human disease (PMID: 16973164). BTHS patients seem to lack acyl specificity and consequently, many potential cardiolipin species can exist (PMID: 16226238).

References:
PMID 16678169, PMID 21173190, PMID 22409430, PMID 18238778, PMID 16460752, PMID 24549054, PMID 7772607, PMID 14702039, PMID 17974005